89093.5 (emmamglass/ProbioticsAndWomensHealth): Propanoate metabolism
Organism: Ignavigranum ruoffiae
7 reactions and 9 genes.
The model file names no subsystems; reactions are grouped by the subsystem or pathway that their identifiers have in BiGG, VMH, KEGG or MetaCyc, so a group may be only a fragment of its pathway.
Identifiers like strn:SNAG_1864 are KEGG genes, often of other species, which seem to stand in for this genome's matching genes.

- Acetate + Acetoacetyl-CoA <=> Acetyl-CoA + Acetoacetate in the cytosol. Acetoacetyl-CoA:acetate CoA-transferase (EC 2.8.3.-, 2.8.3.8), encoded by strn:SNAG_1864 or vpi:BW732_04685.
- NADPH + H+ + 2-Oxopropanal <=> Acetol + NADP in the cytosol. R02528 (EC 1.1.1.-), encoded by marr:BKP56_11975.
- Lactoyl-CoA + Propionate <=> L-Lactate + Propionyl-CoA in the cytosol. Lactoyl-Coa:Propanoate Coa-Transferase (EC 2.8.3.-, 2.8.3.1), encoded by aur:HMPREF9243_1161 or avs:AWM76_09185.
- CoA + 2-Oxobutyrate <=> Formate + Propionyl-CoA in the cytosol. 2-Oxobutanoate formate lyase (EC 2.3.1.-, 2.3.1.54), encoded by abae:CL176_00480.
- Phosphate + Propionyl-CoA <=> CoA + Propionyl phosphate in the cytosol. PTAALT-RXN (EC 2.3.1.-, 2.3.1.222, 2.3.1.8), encoded by auh:AWM75_02315.
- ATP + Propionate <=> Propionyl phosphate + ADP in the cytosol. ATP:propanoate phosphotransferase (EC 2.7.2.1, 2.7.2.15), encoded by abae:CL176_04885.
- 2-Hydroxybutyrate + NAD <=> NADH + H+ + 2-Oxobutyrate in the cytosol. 2-Hydroxybutyrate:NAD+ oxidoreductase (EC 1.1.1.27), encoded by bthv:CQJ30_14875.